glyoxylate assimilation in an organism or community that the file does not name
Subsystem of filtered-Reactions.tbl (DriesClose/Validation-PaRMMoSaHN), a genome-scale metabolic model of an organism or community that the file does not name. It holds 4 reactions and 4 genes.

- H+ + H2CO3 <=> H2O + CO2 in the cytosol. carbonate hydro-lyase (carbon-dioxide-forming) (EC 4.2.1.1), no gene assigned.
- Acetyl-CoA + carboxybiotin => Malonyl-CoA + BIOT in the cytosol. Acetyl-CoA carbon-dioxide ligase (EC 2.1.3.15), encoded by MAHDIM_04645 and MAHDIM_04650.
- ATP + H2CO3 + Holo-[carboxylase] => Phosphate + H+ + ADP + Carboxybiotin-carboxyl-carrier protein in the cytosol. biotin-carboxyl-carrier-protein:carbon-dioxide ligase (ADP-forming) (EC 6.3.4.14), encoded by MAHDIM_03765 or MAHDIM_04640.
- Acetyl-CoA + Carboxybiotin-carboxyl-carrier protein => Malonyl-CoA + Holo-[carboxylase] in the cytosol. Acetyl-CoA:carbon-dioxide ligase (ADP-forming) (EC 2.1.3.15), encoded by MAHDIM_04645 and MAHDIM_04650.